salinosporamide A biosynthesis in an organism or community that the file does not name
Subsystem of R_gnavus (DriesClose/Validation-PaRMMoSaHN), a genome-scale metabolic model of an organism or community that the file does not name. It holds 12 reactions and 4 genes.

1. Adenosine:phosphate alpha-D-ribosyltransferase, EC 2.4.2.1
   Phosphate + Adenosine <-> Adenine + Ribose 1-phosphate  (cytosol)
   Genes: BPNJPA_00385 or BPNJPA_04320

2. Deoxyadenosine:orthophosphate ribosyltransferase, EC 2.4.2.1
   Phosphate + Deoxyadenosine <-> Adenine + deoxyribose-1-phosphate  (cytosol)
   Genes: BPNJPA_00385 or BPNJPA_04320

3. Deoxyguanosine:orthophosphate ribosyltransferase, EC 2.4.2.2, 2.4.2.4
   Phosphate + Deoxyguanosine <-> Guanine + deoxyribose-1-phosphate  (cytosol)
   Genes: BPNJPA_00385 or BPNJPA_00405 or BPNJPA_04320

4. guanosine:phosphate alpha-D-ribosyltransferase, EC 2.4.2.1
   Phosphate + Guanosine <-> Ribose 1-phosphate + Guanine  (cytosol)
   Genes: BPNJPA_00385 or BPNJPA_04320

5. inosine:phosphate alpha-D-ribosyltransferase, EC 2.4.2.1
   Phosphate + Inosine <-> Ribose 1-phosphate + HYXN  (cytosol)
   Genes: BPNJPA_00385 or BPNJPA_04320

6. Deoxyinosine:orthophosphate ribosyltransferase, EC 2.4.2.2, 2.4.2.4
   Phosphate + Deoxyinosine <-> HYXN + deoxyribose-1-phosphate  (cytosol)
   Genes: BPNJPA_00385 or BPNJPA_00405 or BPNJPA_04320

7. deoxyuridine:orthophosphate 2-deoxy-D-ribosyltransferase, EC 2.4.2.2, 2.4.2.4
   Phosphate + Deoxyuridine <-> Uracil + deoxyribose-1-phosphate  (cytosol)
   Genes: BPNJPA_00385 or BPNJPA_00405 or BPNJPA_04320

8. purine-nucleoside:phosphate ribosyltransferase, EC 2.4.2.1
   Phosphate + Nebularine <-> Ribose 1-phosphate + Purine  (cytosol)
   Genes: BPNJPA_00385 or BPNJPA_04320

9. Chorismate pyruvatemutase, EC 5.4.99.5
   Chorismate -> Prephenate  (cytosol)
   Genes: BPNJPA_08455

10. N-Ribosylnicotinamide:orthophosphate ribosyltransferase, EC 2.4.2.1
   Phosphate + N-Ribosylnicotinamide -> H+ + Ribose 1-phosphate + Nicotinamide  (cytosol)
   Genes: BPNJPA_00385 or BPNJPA_04320

11. Nicotinate D-ribonucleoside:orthophosphate ribosyltransferase, EC 2.4.2.1
   Phosphate + Nicotinate D-ribonucleoside -> H+ + Ribose 1-phosphate + Niacin  (cytosol)
   Genes: BPNJPA_00385 or BPNJPA_04320

12. Xanthosine:orthophosphate ribosyltransferase, EC 2.4.2.1
   Phosphate + Xanthosine -> Ribose 1-phosphate + XAN  (cytosol)
   Genes: BPNJPA_00385 or BPNJPA_04320